filtered-Reactions.tbl (DriesClose/Validation-PaRMMoSaHN): glucosylglycerol biosynthesis
Organism: an organism or community that the file does not name
3 reactions and 2 genes.

1. sn-Glycerol-3-phosphate:NAD+ 2-oxidoreductase, EC 1.1.1.8
   H+ + NADH + Glycerone-phosphate → NAD + Glycerol-3-phosphate  (cytosol)
   Genes: EABAIN_07195
   KEGG R00842; MetaNetX MNXR99876

2. sn-Glycerol-3-phosphate:NADP+ 2-oxidoreductase, EC 1.1.1.94
   H+ + NADPH + Glycerone-phosphate → NADP + Glycerol-3-phosphate  (cytosol)
   Genes: EABAIN_07195
   KEGG R00844; MetaNetX MNXR99877

3. ATP:alpha-D-glucose-1-phosphate adenylyltransferase, EC 2.7.7.27
   ATP + Glucose-1-phosphate ⇌ PPi + ADPglucose  (cytosol)
   Genes: EABAIN_03825
   KEGG R00948; MetaNetX MNXR100243